Propanoate metabolism in Escherichia coli p0305293 8
Subsystem of AGORA2 Escherichia coli p0305293 8, a genome-scale metabolic model of Escherichia coli p0305293 8, version 2.01. It holds 11 reactions and 13 genes.

1. Acetoacetyl Coenzyme A:Acetate Coa-Transferase (AACOAT), EC 6.2.1.16
   Acetoacetate + ATP + CoA → Acetoacetyl-CoA + AMP + Diphosphate  (cytosol)
   Genes: unknown gene and ECP03052938_RS11965

2. Methylmalonyl-CoA mutase (MMM2r), EC 5.4.99.2
   Succinyl-CoA ⇌ (R)-methylmalonyl-CoA(5-)  (cytosol)
   Genes: ECP03052938_RS17930

3. 2-Oxobutanoate formate lyase (OBTFL), EC 2.3.1.54
   2-Oxobutanoate + CoA → Formate + Propanoyl-CoA  (cytosol)
   Genes: (ECP03052938_RS23625 or ECP03052938_RS06470 or ECP03052938_RS19395) or ECP03052938_RS19395

4. 2-Methylcitrate Synthase (MCITS), EC 2.3.3.5
   H2O + Oxaloacetate + Propanoyl-CoA → 2-methylcitrate(3-) + CoA + H+  (cytosol)
   Genes: ECP03052938_RS03795

5. 2-methylcitrate dehydratase (MCITD), EC 4.2.1.79
   2-methylcitrate(3-) → (Z)-but-2-ene-1,2,3-tricarboxylate + H2O  (cytosol)
   Genes: ECP03052938_RS03800

6. 2-methylisocitrate dehydratase (MICITD), EC 4.2.1.99
   (Z)-but-2-ene-1,2,3-tricarboxylate + H2O → (2S,3R)-3-hydroxybutane-1,2,3-tricarboxylate  (cytosol)

7. methylisocitrate lyase (MCITL2), EC 4.1.3.30
   (2S,3R)-3-hydroxybutane-1,2,3-tricarboxylate ⇌ Pyruvate + Succinate  (cytosol)
   Genes: ECP03052938_RS03790

8. Phosphate acetyltransferase (PTA2), EC 2.3.1.8
   phosphate + Propanoyl-CoA → CoA + Propanoyl phosphate  (cytosol)
   Genes: ECP03052938_RS14705

9. Propionate kinase (PPAKr), EC 2.7.2.1
   ADP + Propanoyl phosphate ⇌ ATP + Propionate  (cytosol)
   Genes: (ECP03052938_RS19400 or ECP03052938_RS14700) or ECP03052938_RS19400

10. Acetate Coenzyme A Ligase (ADP-Forming) (ACCOAL), EC 6.2.1.13
   ATP + CoA + Propionate → ADP + phosphate + Propanoyl-CoA  (cytosol)
   Genes: ECP03052938_RS03805 and ECP03052938_RS24250

11. Acetyl Coenzyme A Synthase (Propionate) (ACS2), EC 6.2.1.17
   ATP + CoA + Propionate → AMP + Propanoyl-CoA + Diphosphate  (cytosol)
   Genes: ECP03052938_RS03805

Genes: ECP03052938_RS11965, ECP03052938_RS03805, ECP03052938_RS24250, ECP03052938_RS03800, ECP03052938_RS03790, ECP03052938_RS03795, ECP03052938_RS17930, ECP03052938_RS23625, ECP03052938_RS06470, ECP03052938_RS19395, ECP03052938_RS19400, ECP03052938_RS14700, ECP03052938_RS14705